AGORA2 Enterococcus faecium E1904: Peptide metabolism
Organism: Enterococcus faecium E1904
18 reactions and 3 genes.

1. Hydrolysis of L-alanyl-L-aspartate, EC 3.4.11.23
   L-alanyl-L-aspartate + Water ⇌ L-alanine + L-aspartate  (cytosol)
   Genes: OK7_RS19860 or OK7_RS19615 or OK7_RS20985

2. Hydrolysis of L-alanyl-L-glutamine, EC 3.4.11.23
   L-alanyl-L-glutamine + Water ⇌ L-alanine + L-glutamine  (cytosol)
   Genes: OK7_RS19860 or OK7_RS19615 or OK7_RS20985

3. Hydrolysis of L-alanyl-L-glutamate, EC 3.4.11.23
   L-alanyl-L-glutamate + Water ⇌ L-alanine + L-glutamate  (cytosol)
   Genes: OK7_RS19860 or OK7_RS19615 or OK7_RS20985

4. Hydrolysis of L-alanylglycine, EC 3.4.11.23
   L-alanylglycine + Water ⇌ L-alanine + Glycine  (cytosol)
   Genes: OK7_RS19860 or OK7_RS19615 or OK7_RS20985

5. Hydrolysis of L-alanyl-L-histidine, EC 3.4.11.23
   L-alanyl-L-histidine + Water ⇌ L-alanine + L-histidine  (cytosol)
   Genes: OK7_RS19860 or OK7_RS19615 or OK7_RS20985

6. Hydrolysis of L-alanyl-L-leucine, EC 3.4.11.23
   L-alanyl-L-leucine + Water ⇌ L-alanine + L-leucine  (cytosol)
   Genes: OK7_RS19860 or OK7_RS19615 or OK7_RS20985

7. Hydrolysis of L-alanyl-L-threonine, EC 3.4.11.23
   L-alanyl-L-threonine + Water ⇌ L-alanine + L-threonine  (cytosol)
   Genes: OK7_RS19860 or OK7_RS19615 or OK7_RS20985

8. Hydrolysis of L-methionyl-L-alanine, EC 3.4.11.23
   Water + L-methionyl-L-alanine ⇌ L-alanine + L-methionine  (cytosol)
   Genes: OK7_RS19860 or OK7_RS19615 or OK7_RS20985

9. Hydrolysis of Glycyl-L-methionine, EC 3.4.11.23
   Glycyl-L-methionine + Water ⇌ Glycine + L-methionine  (cytosol)
   Genes: OK7_RS19860 or OK7_RS19615 or OK7_RS20985

10. Hydrolysis of Glycyl-L-asparagine, EC 3.4.11.23
   Glycyl-L-asparagine + Water ⇌ L-asparagine + Glycine  (cytosol)
   Genes: OK7_RS19860 or OK7_RS19615 or OK7_RS20985

11. Hydrolysis of Glycyl-L-aspartate, EC 3.4.11.23
   Glycyl-L-aspartate + Water ⇌ L-aspartate + Glycine  (cytosol)
   Genes: OK7_RS19860 or OK7_RS19615 or OK7_RS20985

12. Hydrolysis of Glycyl-L-glutamine, EC 3.4.11.23
   Glycyl-L-glutamine + Water ⇌ L-glutamine + Glycine  (cytosol)
   Genes: OK7_RS19860 or OK7_RS19615 or OK7_RS20985

13. Hydrolysis of Glycyl-L-glutamate, EC 3.4.11.23
   Glycyl-L-glutamate + Water ⇌ L-glutamate + Glycine  (cytosol)
   Genes: OK7_RS19860 or OK7_RS19615 or OK7_RS20985

14. Hydrolysis of Glycylleucine, EC 3.4.11.2
   Glycylleucine + Water ⇌ Glycine + L-leucine  (cytosol)
   Genes: OK7_RS19860 or OK7_RS19615 or OK7_RS20985

15. Hydrolysis of Glycylphenylalanine, EC 3.4.11.2
   Glycylphenylalanine + Water ⇌ Glycine + L-phenylalanine  (cytosol)
   Genes: OK7_RS19860 or OK7_RS19615 or OK7_RS20985

16. Hydrolysis of Prolylglycine, EC 3.4.13.18
   Glycylproline + Water ⇌ Glycine + L-proline  (cytosol)
   Genes: OK7_RS19860 or OK7_RS19615 or OK7_RS20985

17. Hydrolysis of Glycyl-L-tyrosine, EC 3.4.11.23
   Glycyl-L-tyrosine + Water ⇌ Glycine + L-tyrosine  (cytosol)
   Genes: OK7_RS19860 or OK7_RS19615 or OK7_RS20985

18. Gly-Cys aminopeptidase
   Gly-Cys + Water → L-cysteine + Glycine  (cytosol)
   Genes: OK7_RS19860 or OK7_RS19615 or OK7_RS20985